Pathway: Limonene and pinene degradation - Paenibacillus sp. FSL P4-0081
KEGG pathway paen00903
Organism: Paenibacillus sp. FSL P4-0081 (Prokaryotes > Bacteria > Bacilli > Paenibacillus)
The steps and any description are KEGG's general ones. This genome's genes are matched to them by orthology.
Class: Metabolism > Metabolism of terpenoids and polyketides

Reactions:
  (3S,6R)-6-Isopropenyl-3-methyl-2-oxo-oxepanone => (5R)-6-Hydroxy-5-isopropenyl-2-methylhexanoate. (3S,6R)-6-Isopropenyl-3-methyl-2-oxo-oxepanone + H2O <=> (5R)-6-Hydroxy-5-isopropenyl-2-methylhexanoate (R06391, EC 3.1.1.83). Catalysed by epsilon-lactone hydrolase: P40081_17585.
  (4R,7R)-4-Isopropenyl-7-methyl-2-oxo-oxepanone => (3R)-6-Hydroxy-3-isopropenyl-heptanoate. (4R,7R)-4-Isopropenyl-7-methyl-2-oxo-oxepanone + H2O <=> (3R)-6-Hydroxy-3-isopropenyl-heptanoate (R06390, EC 3.1.1.83). Catalysed by epsilon-lactone hydrolase: P40081_17585.
  Perillyl aldehyde => Perillic acid. Perillyl aldehyde + H2O + NAD+ <=> Perillic acid + NADH + H+ (R06366, EC 1.2.1.3). Catalysed by aldehyde dehydrogenase (NAD+): P40081_18440, P40081_35935.
  (3S,6S)-6-Isopropenyl-3-methyl-2-oxo-oxepanone => (5S)-6-Hydroxy-5-isopropenyl-2-methylhexanoate. (3S,6S)-6-Isopropenyl-3-methyl-2-oxo-oxepanone + H2O <=> (5S)-6-Hydroxy-5-isopropenyl-2-methylhexanoate (R06393, EC 3.1.1.83). Catalysed by epsilon-lactone hydrolase: P40081_17585.
  (4S,7R)-4-Isopropenyl-7-methyl-2-oxo-oxepanone => (3S)-6-Hydroxy-3-isopropenyl-heptanoate. (4S,7R)-4-Isopropenyl-7-methyl-2-oxo-oxepanone + H2O <=> (3S)-6-Hydroxy-3-isopropenyl-heptanoate (R06392, EC 3.1.1.83). Catalysed by epsilon-lactone hydrolase: P40081_17585.
